Aminosugar metabolism in Roseburia nov ERR1022344
Subsystem of AGORA2 Roseburia nov ERR1022344, a genome-scale metabolic model of Roseburia nov ERR1022344, version 2.01. It holds 12 reactions and 15 genes.

1. N-Acetylglucosamine-6-Phosphate Deacetylase, EC 3.5.1.25
   N-acetyl-D-glucosamine 6-phosphate(2-) + H2O → Acetate + D-Glucosamine 6-phosphate  (cytosol)
   Genes: ERR1022344.contigs.RAST.CDS.2008 or ERR1022344.contigs.RAST.CDS.2007

2. Hexosaminidase, EC 3.2.1.52
   N,N-diacetylchitobiose + H2O ⇌ 2 N-acetyl-D-glucosamine  (cytosol)
   Genes: ERR1022344.contigs.RAST.CDS.2193

3. Glutamine-Fructose-6-Phosphate Transaminase, EC 2.6.1.16
   D-Fructose 6-phosphate + L-glutamine → D-Glucosamine 6-phosphate + L-glutamate  (cytosol)
   Genes: ERR1022344.contigs.RAST.CDS.2617

4. UDP-N-Acetylglucosamine Diphosphorylase, EC 2.7.7.23
   N-Acetyl-D-glucosamine 1-phosphate + H+ + UTP → Diphosphate + UDP-N-acetyl-alpha-D-glucosamine(2-)  (cytosol)
   Genes: ERR1022344.contigs.RAST.CDS.2733 and (ERR1022344.contigs.RAST.CDS.2089 or ERR1022344.contigs.RAST.CDS.2733)

5. UDP-N-acetylglucosamine 2-epimerase, EC 5.1.3.14
   UDP-N-acetyl-alpha-D-glucosamine(2-) ⇌ UDP-N-acetyl-D-mannosamine  (cytosol)
   Genes: ERR1022344.contigs.RAST.CDS.696

6. beta-1,4-N-acetylmannosaminyltransferase, EC 2.4.1.187
   UDP-N-acetyl-D-mannosamine + Undecaprenyl diphospho N-acetyl-glucosamine ⇌ N-Acetyl-beta-D-mannosaminyl-1,4-N-acetyl-D- glucosaminyldiphosphoundecaprenol + H+ + UDP  (cytosol)

7. UDP-N-acetyl-D-glucosamine 2-epimerase (Hydrolysis), EC 3.2.1.183, 5.1.3.14, 5.1.3.7
   H2O + UDP-N-acetyl-alpha-D-glucosamine(2-) ⇌ N-acetyl-D-mannosamine + H+ + UDP  (cytosol)
   Genes: ERR1022344.contigs.RAST.CDS.696

8. N-acetylneuraminate synthase, EC 2.5.1.56, 4.1.3.19
   N-acetyl-D-mannosamine + H2O + Phosphoenolpyruvate → N-acetylneuraminate + phosphate  (cytosol)
   Genes: ERR1022344.contigs.RAST.CDS.2579

9. CMP Sialic Acid Synthase, EC 2.7.7.43
   N-acetylneuraminate + CTP → CMP-N-acetyl-beta-neuraminate(2-) + Diphosphate  (cytosol)
   Genes: ERR1022344.contigs.RAST.CDS.1089 or ERR1022344.contigs.RAST.CDS.2577 or ERR1022344.contigs.RAST.CDS.2318

10. UDP-N-Acetylglucosamine 4-Epimerase, EC 5.1.3.7
   UDP-N-acetyl-alpha-D-glucosamine(2-) ⇌ UDP-N-acetyl-D-galactosamine(2-)  (cytosol)
   Genes: ERR1022344.contigs.RAST.CDS.2423 or ERR1022344.contigs.RAST.CDS.2588

11. UDP-N-acetylglucosamine 1-carboxyvinyltransferase (EC 2.5.1.7)
   Phosphoenolpyruvate + UDP-N-acetyl-alpha-D-glucosamine(2-) ⇌ phosphate + UDP-N-acetyl-3-O-(1-carboxyvinyl)-D-glucosamine  (cytosol)
   Genes: ERR1022344.contigs.RAST.CDS.2727

12. UDPgalactopyranose mutase, EC 5.4.99.9
   UDP-D-galactose(2-) → UDP-D-galacto-1,4-furanose  (cytosol)
   Genes: ERR1022344.contigs.RAST.CDS.150

Genes: ERR1022344.contigs.RAST.CDS.2579, ERR1022344.contigs.RAST.CDS.2008, ERR1022344.contigs.RAST.CDS.2007, ERR1022344.contigs.RAST.CDS.2193, ERR1022344.contigs.RAST.CDS.1089, ERR1022344.contigs.RAST.CDS.2577, ERR1022344.contigs.RAST.CDS.2318, ERR1022344.contigs.RAST.CDS.2617, ERR1022344.contigs.RAST.CDS.696, ERR1022344.contigs.RAST.CDS.2423, ERR1022344.contigs.RAST.CDS.2588, ERR1022344.contigs.RAST.CDS.2727, ERR1022344.contigs.RAST.CDS.2733, ERR1022344.contigs.RAST.CDS.2089, ERR1022344.contigs.RAST.CDS.150